One subsystem of EMBL GEMs Staphylococcus vitulinus F1028, a genome-scale metabolic model of Staphylococcus vitulinus F1028: 3 reactions and 3 genes.
The model file names no subsystems; reactions are grouped by the subsystem or pathway that their identifiers have in BiGG, VMH, KEGG or MetaCyc, so a group may be only a fragment of its pathway.

reaction | equation | compartment | EC | gene rule | PMID
DCMP deaminase | DCMP + H+ + H2O <=> DUMP + Ammonium | cytosol | 3.5.4.12 | I6J10_RS05455 [WP_016910848_1] | -
Pyrimidine-nucleoside phosphorylase (cytosine) | Cytosine + Alpha-D-Ribose 1-phosphate => Cytidine + Phosphate | cytosol | 2.4.2.2 | WP_016911948.1 | -
Uridine kinase (ITP:Uridine) | ITP + Uridine => H+ + IDP + UMP | cytosol | 2.7.1.48 | udk [WP_016910829_1] | -

Genes: I6J10_RS05455, WP_016911948.1, udk

Subsystem: Pyrimidine metabolism